One subsystem of KBase model GCF_000953215.1, a genome-scale metabolic model of [Clostridium] cellulosi: 11 reactions and 8 genes.
The model file names no subsystems; reactions are grouped by the subsystem or pathway that their identifiers have in BiGG, VMH, KEGG or MetaCyc, so a group may be only a fragment of its pathway.

1. ATP:pantothenate 4'-phosphotransferase, EC 2.7.1.33
   ATP + PAN <=> ADP + H+ + 4-phosphopantothenate  (cytosol)
   Genes: CCDG5_RS05360 and CCDG5_RS04295

2. (R)-4'-Phosphopantothenate:L-cysteine ligase, EC 6.3.2.5
   CTP + L-Cysteine + 4-phosphopantothenate => PPi + CMP + 2 H+ + (R)-4'-Phosphopantothenoyl-L-cysteine  (cytosol)
   Genes: CCDG5_RS05355 and CCDG5_RS05350

3. N-[(R)-4'-Phosphopantothenoyl]-L-cysteine carboxy-lyase, EC 4.1.1.36
   H+ + (R)-4'-Phosphopantothenoyl-L-cysteine => CO2 + Phosphopantetheine  (cytosol)
   Genes: CCDG5_RS05355 and CCDG5_RS05350

4. ATP:pantetheine-4'-phosphate adenylyltransferase, EC 2.7.7.3
   ATP + Phosphopantetheine <=> PPi + Dephospho-CoA  (cytosol)
   Genes: CCDG5_RS06480

5. ATP:dephospho-CoA 3'-phosphotransferase, EC 2.7.1.24
   ATP + Dephospho-CoA => ADP + CoA + H+  (cytosol)
   Genes: CCDG5_RS02195

6. [Acyl-carrier-protein] 4'-pantetheine-phosphohydrolase, EC 3.1.4.14
   2 H+ + Phosphopantetheine + apo-ACP => H2O + ACP  (cytosol)

7. (R)-4'-Phosphopantothenate:L-cysteine ligase, EC 6.3.2.5, 6.3.2.51
   ATP + L-Cysteine + 4-phosphopantothenate => PPi + AMP + 2 H+ + (R)-4'-Phosphopantothenoyl-L-cysteine  (cytosol)
   Genes: CCDG5_RS05355 and CCDG5_RS05350

8. (R)-Pantoate:NADP+ 2-oxidoreductase, EC 1.1.1.169
   NADP + Pantoate <=> NADPH + H+ + 2-Dehydropantoate  (cytosol)
   Genes: CCDG5_RS05500

9. 2,3-Dihydroxy-3-methylbutanoate:NADP+ oxidoreductase (isomerizing), EC 1.1.1.86
   NADPH + H+ + ALCTT <=> NADP + 2,3-Dihydroxy-isovalerate  (cytosol)
   Genes: CCDG5_RS05500

10. 2,3-Dihydroxy-3-methylbutanoate hydro-lyase, EC 4.2.1.9
   2,3-Dihydroxy-isovalerate => H2O + 3-Methyl-2-oxobutanoate  (cytosol)
   Genes: CCDG5_RS05470

11. 5,10-Methylenetetrahydrofolate:3-methyl-2-oxobutanoate hydroxymethyltransferase, EC 2.1.2.11
   H2O + 3-Methyl-2-oxobutanoate + 5-10-Methylenetetrahydrofolate => Tetrahydrofolate + 2-Dehydropantoate  (cytosol)

Subsystem: Pantothenate and CoA biosynthesis